Organism: Bos taurus
Category: Metabolic
Propagated by homology from PW040935

Summary
A triglyceride (TG, triacylglycerol, TAG, or triacylglyceride) is an ester derived from glycerol and three fatty acids. Triglycerides are the main constituents of body fat in humans and other animals, as well as vegetable fat. They are also present in the blood to enable the bidirectional transference of adipose fat and blood glucose from the liver, and are a major component of human skin oils (Wikipedia). De novo biosynthesis of triglycerides is also known as the phosphatidic acid pathway, and it is mainly associated with the liver and adipose tissue. All membrane-localized enzymes are coloured dark green in the image. First, dihydroxyacetone phosphate (or glycerone phosphate) from glycolysis is used by the cytosolic enzyme glycerol-3-phosphate dehydrogenase [NAD(+)] to synthesize sn-glycerol 3-phosphate. Second, the mitochondrial outer membrane enzyme glycerol-3-phosphate acyltransferase esterifies an acyl-group to the sn-1 position of sn-glycerol 3-phosphate to form 1-acyl-sn-glycerol 3-phosphate (lysophosphatidic acid or LPA). The next three steps are localized to the endoplasmic reticulum membrane. The enzyme 1-acyl-sn-glycerol-3-phosphate acyltransferase converts LPA into phosphatidic acid (1,2-diacyl-sn-glycerol 3-phosphate) by esterifying an acyl-group to the sn-2 position of the glycerol backbone. Next, magnesium-dependent phosphatidate phosphatase catalyzes the conversion of phosphatidic acid into diacylglycerol. Last, the enzyme diacylglycerol O-acyltransferase synthesizes triacylglycerol from diacylglycerol and a fatty acyl-CoA.

Proteins
Glycerol-3-phosphate dehydrogenase [NAD(+)], cytoplasmic (GPD1, Q5EA88); Dihydroxyacetone phosphate acyltransferase (GNPAT, A4IF87); Lipin 1 (LPIN1, E1BPE8); Diacylglycerol O-acyltransferase 1 (DGAT1, Q8MK44); 1-acyl-sn-glycerol-3-phosphate acyltransferase alpha (AGPAT1, Q95JH2)

Metabolites
Coenzyme A; DG(i-20:0/17:0/0:0); Dihydroxyacetone phosphate; Glycerol 3-phosphate; Heptadecanoyl-CoA; Hydrogen Ion; Isoeicosanoyl-CoA; Isotetradecanoyl-CoA; LPA(i-20:0/0:0); NAD; NADH; PA(i-20:0/17:0); Phosphate; TG(i-20:0/17:0/i-14:0); Water

Reactions and transport
1. NADH + Dihydroxyacetone phosphate + Hydrogen Ion => NAD + Glycerol 3-phosphate; catalyst: Glycerol-3-phosphate dehydrogenase [NAD(+)], cytoplasmic (GPD1)
2. Isoeicosanoyl-CoA + Glycerol 3-phosphate => Coenzyme A + LPA(i-20:0/0:0); catalyst: Dihydroxyacetone phosphate acyltransferase (GNPAT)
3. Transport: LPA(i-20:0/0:0) [Mitochondrial Outer Membrane] => LPA(i-20:0/0:0) [Endoplasmic Reticulum Membrane]
4. Heptadecanoyl-CoA + LPA(i-20:0/0:0) => Coenzyme A + PA(i-20:0/17:0); catalyst: 1-acyl-sn-glycerol-3-phosphate acyltransferase alpha (AGPAT1)
5. Water + PA(i-20:0/17:0) => DG(i-20:0/17:0/0:0) + Phosphate; catalyst: Lipin 1 (LPIN1)
6. Isotetradecanoyl-CoA + DG(i-20:0/17:0/0:0) => Coenzyme A + TG(i-20:0/17:0/i-14:0); catalyst: Diacylglycerol O-acyltransferase 1 (DGAT1)

Linked pathways
Glycolysis via Dihydroxyacetone phosphate

References
PMID 8944226

Pathway: De Novo Triacylglycerol Biosynthesis TG(i-20:0/17:0/i-14:0) (SMP0111117, PW112160)